AGORA2 Klebsiella pneumoniae UHKPC45: Alanine and aspartate metabolism
Organism: Klebsiella pneumoniae UHKPC45
14 reactions and 28 genes.
Reactions are grouped by the subsystem they have in other AGORA2 strains.

- L-alanine + glyoxylate → Glycine + Pyruvate in the cytoplasm. Alanine glyoxylate aminotransferase (irreversible) (EC 2.6.1.44), encoded by Y972_RS24270 and Y972_RS24270.
- L-alanine ⇌ D-alanine in the cytoplasm. Alanine Racemase (EC 5.1.1.1), encoded by 1284819.3.2108.peg or 1284819.3.5170.peg.
- 2 D-alanine + ATP → ADP + D-Alanyl-D-alanine + proton + hydrogenphosphate in the cytoplasm. D-alanine--D-alanine ligase (EC 6.3.2.4), no gene assigned.
- D-alanine + Flavin adenine dinucleotide oxidized + Water → Flavin adenine dinucleotide reduced + Ammonium + Pyruvate in the cytoplasm. D-Amino acid dehydrogenase (EC 1.4.99.1), encoded by WP_002910888.1 or Y972_RS22380 or Y972_RS21750.
- N-acetyl-L-aspartate(2-) + Water → Acetate + L-aspartate in the cytoplasm. N-Acetyl-L-Aspartate Amidohydrolase (EC 3.5.1.15), encoded by WP_002898927.1 or Y972_RS02950.
- L-aspartate + ATP + L-citrulline → AMP + N(omega)-(L-Arginino)succinate + proton + Diphosphate in the cytoplasm. Argininosuccinate Synthase (EC 6.3.4.5), encoded by 1284819.3.1414_23.peg.
- N(omega)-(L-Arginino)succinate ⇌ L-arginine + Fumarate in the cytoplasm. Argininosuccinate Lyase (EC 4.3.2.1), encoded by 1284819.3.3717_26.peg or 1284819.3.83_25.peg.
- L-aspartate + ATP + L-glutamine + Water → AMP + L-asparagine + L-glutamate + proton + Diphosphate in the cytoplasm. Asparagine Synthase (Glutamine-Hydrolysing) (EC 6.3.5.4), encoded by 1284819.3.740_11.peg.
- L-aspartate + ATP + Ammonium ⇌ ADP + L-asparagine + proton + hydrogenphosphate in the cytoplasm. L Aspartate ammonia ligase ADP forming, encoded by Y972_RS15820.
- L-asparagine + proton + Hydroxylamine ⇌ L-Aspartylhydroxamate + Ammonium in the cytoplasm. L-Asparagine:hydroxylamine gamma-aspartyltransferase, encoded by WP_002894943.1 or WP_004198770.1.
- L-asparagine + Water → L-aspartate + Ammonium in the cytoplasm. L-Asparagine Amidohydrolase / Cyanoamino Acid Metabolism / Nitrogen Metabolism Ec:3.5.1.1 Ec:3.5.1.38, encoded by 1284819.3.3901_16.peg or 1284819.3.55_15.peg.
- L-aspartate + ATP + Ammonium → AMP + L-asparagine + proton + Diphosphate in the cytoplasm. asparagine synthetase (EC 6.3.1.1), encoded by 1284819.3.3813.peg.
- L-aspartate → Fumarate + Ammonium in the cytoplasm. L-aspartase (EC 4.3.1.1), encoded by Y972_RS10465 or WP_002885424.1.
- 2-Oxoglutarate + L-aspartate ⇌ L-glutamate + Oxaloacetate in the cytoplasm. Aspartate Transaminase (EC 2.6.1.1), encoded by 1284819.3.1914.peg or 1284819.3.2673.peg or 1284819.3.2691.peg or 1284819.3.3358.peg or 1284819.3.4259.peg or 1284819.3.4260.peg or 1284819.3.4652.peg or 1284819.3.5029.peg.

Genes: Y972_RS24270, 1284819.3.2108.peg, 1284819.3.5170.peg, 1284819.3.3717_26.peg, 1284819.3.83_25.peg, 1284819.3.1414_23.peg, 1284819.3.740_11.peg, 1284819.3.3813.peg, Y972_RS15820, Y972_RS10465, WP_002885424.1, 1284819.3.1914.peg, 1284819.3.2673.peg, 1284819.3.2691.peg, 1284819.3.3358.peg, 1284819.3.4259.peg, 1284819.3.4260.peg, 1284819.3.4652.peg, 1284819.3.5029.peg, WP_002910888.1, Y972_RS22380, Y972_RS21750, WP_002894943.1, WP_004198770.1, WP_002898927.1, Y972_RS02950, 1284819.3.3901_16.peg, 1284819.3.55_15.peg